# Methane metabolism - Acidovorax sp. FHTAMBA
KEGG pathway acix00680
Organism: Acidovorax sp. FHTAMBA (Prokaryotes > Bacteria > Betaproteobacteria > Acidovorax)
Genes are placed on KEGG's reference pathway by orthology. The organism may not use every step.
Only part of this genome's gene assignments is listed here.
Class: Metabolism > Energy metabolism

[Reactions]
- Phosphoenolpyruvate => Oxaloacetate. Orthophosphate + Oxaloacetate <=> H2O + Phosphoenolpyruvate + CO2 (R00345, EC 4.1.1.31). Catalysed by phosphoenolpyruvate carboxylase: ppc (AAFF19_17475).
- Acetate <=> Acetyl-CoA. ATP + Acetate + CoA <=> AMP + Diphosphate + Acetyl-CoA (R00235, EC 6.2.1.1). Catalysed by acetyl-CoA synthetase: acs (AAFF19_09990).
- 3-Phosphonooxypyruvate => O-Phospho-L-serine. O-Phospho-L-serine + 2-Oxoglutarate <=> 3-Phosphonooxypyruvate + L-Glutamate (R04173, EC 2.6.1.52). Catalysed by phosphoserine aminotransferase: serC (AAFF19_14765).
- 2-Phospho-D-glycerate <=> 3-Phospho-D-glycerate (R01518, EC 5.4.2.11). Catalysed by 2,3-bisphosphoglycerate-dependent phosphoglycerate mutase: gpmA (AAFF19_18540).
